Pathway: Vitamin B6 metabolism - Trueperella pyogenes TP8
KEGG pathway tpyo00750
Organism: Trueperella pyogenes TP8 (Prokaryotes > Bacteria > Actinomycetota > Trueperella)
Projected from a reference pathway through KEGG orthologs, so not all of it need apply to this organism.
Class: Metabolism > Metabolism of cofactors and vitamins

[Reactions]
2-Oxo-3-hydroxy-4-phosphobutanoate <=> O-Phospho-4-hydroxy-L-threonine. O-Phospho-4-hydroxy-L-threonine + 2-Oxoglutarate <=> 2-Oxo-3-hydroxy-4-phosphobutanoate + L-Glutamate (R05085, EC 2.6.1.52). Catalysed by phosphoserine aminotransferase: X956_01420.
D-Ribose 5-phosphate + D-Glyceraldehyde 3-phosphate + L-Glutamine => Pyridoxal phosphate. D-Ribose 5-phosphate + D-Glyceraldehyde 3-phosphate + L-Glutamine <=> Pyridoxal phosphate + L-Glutamate + 3 H2O + Orthophosphate (R10089, EC 4.3.3.6). Catalysed by pyridoxal 5'-phosphate synthase pdxS subunit: X956_04655.
O-Phospho-4-hydroxy-L-threonine => 4-Hydroxy-L-threonine. O-Phospho-4-hydroxy-L-threonine + H2O <=> 4-Hydroxy-L-threonine + Orthophosphate (R05086, EC 4.2.3.1). Catalysed by threonine synthase: X956_07990.
Pyridoxal => Pyridoxal phosphate. ATP + Pyridoxal <=> ADP + Pyridoxal phosphate (R00174, EC 2.7.1.35). Catalysed by pyridoxine kinase: X956_00245.
Pyridoxine => Pyridoxine phosphate. ATP + Pyridoxine <=> ADP + Pyridoxine phosphate (R01909, EC 2.7.1.35). Catalysed by pyridoxine kinase: X956_00245.
Pyridoxamine => Pyridoxamine phosphate. ATP + Pyridoxamine <=> ADP + Pyridoxamine phosphate (R02493, EC 2.7.1.35). Catalysed by pyridoxine kinase: X956_00245.
